Fluorobenzoate degradation in Escherichia coli KTE169
Subsystem of AGORA2 Escherichia coli KTE169, a genome-scale metabolic model of Escherichia coli KTE169, version 2.01. It holds 3 reactions and 1 gene.

- 3-Fluorocyclohexadiene-cis,cis-1,2-diol-1-carboxylate + Nicotinamide adenine dinucleotide -> 3-Fluorocatechol + Carbon dioxide + Nicotinamide adenine dinucleotide - reduced in the cytosol. 3-fluorocyclohexadiene-cis,cis-1,2-diol-1-carboxylate:NAD+oxidoreductase (decarboxylating), encoded by WP_000347657.1.
- 4-Fluorocyclohexadiene-cis,cis-1,2-diol-1-carboxylate + Nicotinamide adenine dinucleotide <-> 4-Fluorocatechol + Carbon dioxide + Nicotinamide adenine dinucleotide - reduced in the cytosol. 4-fluorocyclohexadiene-cis,cis-1,2-diol-1-carboxylate:NAD+oxidoreductase (decarboxylating), encoded by WP_000347657.1.
- 5-Fluorocyclohexadiene-cis,cis-1,2-diol-1-carboxylate + Nicotinamide adenine dinucleotide <-> 4-Fluorocatechol + Carbon dioxide + Nicotinamide adenine dinucleotide - reduced in the cytosol. 5-Fluorocyclohexadiene-cis,cis-1,2-diol-1-carboxylate:NAD+oxidoreductase (decarboxylating), encoded by WP_000347657.1.